Cardiolipin Biosynthesis CL(18:3(9Z,12Z,15Z)/20:3(5Z,8Z,11Z)/20:3(5Z,8Z,11Z)/20:4(5Z,8Z,11Z,14Z)) (SMP0086563, PW087582)

Organism: Caenorhabditis elegans
Category: Metabolite Pathway / Metabolic

Description
Cardiolipin (CL) is an important component of the inner mitochondrial membrane where it constitutes about 20% of the total lipid composition. It is essential for the optimal function of numerous enzymes that are involved in mitochondrial energy metabolism (Wikipedia). Cardiolipin biosynthesis occurs mainly in the mitochondria, but there also exists an alternative synthesis route for CDP-diacylglycerol that takes place in the endoplasmic reticulum. This second route may supplement this pathway. All membrane-localized enzymes are coloured dark green in the image. First, dihydroxyacetone phosphate (or glycerone phosphate) from glycolysis is used by the cytosolic enzyme glycerol-3-phosphate dehydrogenase [NAD(+)] to synthesize sn-glycerol 3-phosphate. Second, the mitochondrial outer membrane enzyme glycerol-3-phosphate acyltransferase esterifies an acyl-group to the sn-1 position of sn-glycerol 3-phosphate to form 1-acyl-sn-glycerol 3-phosphate (lysophosphatidic acid or LPA). Third, the enzyme 1-acyl-sn-glycerol-3-phosphate acyltransferase converts LPA into phosphatidic acid (PA or 1,2-diacyl-sn-glycerol 3-phosphate) by esterifying an acyl-group to the sn-2 position of the glycerol backbone. PA is then transferred to the inner mitochondrial membrane to continue cardiolipin synthesis. Fourth, magnesium-dependent phosphatidate cytidylyltransferase catalyzes the conversion of PA into CDP-diacylglycerol. Fifth, CDP-diacylglycerol--glycerol-3-phosphate 3-phosphatidyltransferase synthesizes phosphatidylglycerophosphate (PGP). Sixth, phosphatidylglycerophosphatase and protein-tyrosine phosphatase dephosphorylates PGP to form phosphatidylglycerol (PG). Last, cardiolipin synthase catalyzes the synthesis of cardiolipin by transferring a phosphatidyl group from a second CDP-diacylglycerol to PG.

Reactions
1. NADH + Dihydroxyacetone phosphate + Hydrogen Ion => NAD + Glycerol 3-phosphate; catalyst: Glycerol-3-phosphate dehydrogenase [NAD(+)], cytoplasmic (gpdh-2)
2. alpha-Linolenoyl-CoA + Glycerol 3-phosphate => Coenzyme A + LPA(18:3(9Z,12Z,15Z)/0:0); catalyst: Probable glycerol-3-phosphate acyltransferase, mitochondrial (acl-6)
3. Meadoyl-CoA + LPA(18:3(9Z,12Z,15Z)/0:0) => Coenzyme A + PA(18:3(9Z,12Z,15Z)/20:3(5Z,8Z,11Z)); catalyst: Putative 1-acyl-sn-glycerol-3-phosphate acyltransferase acl-1 (acl-1)
4. Transport: PA(18:3(9Z,12Z,15Z)/20:3(5Z,8Z,11Z)) [Mitochondrial Outer Membrane] => PA(18:3(9Z,12Z,15Z)/20:3(5Z,8Z,11Z)) [Mitochondrial Inner Membrane]
5. Cytidine triphosphate + PA(18:3(9Z,12Z,15Z)/20:3(5Z,8Z,11Z)) => CDP-DG(18:3(9Z,12Z,15Z)/20:3(5Z,8Z,11Z)) + Pyrophosphate; catalyst: Phosphatidate cytidylyltransferase (cdgs-1); EC 2.7.7.41
6. CDP-DG(18:3(9Z,12Z,15Z)/20:3(5Z,8Z,11Z)) + Glycerol 3-phosphate => Cytidine monophosphate + PGP(18:3(9Z,12Z,15Z)/20:3(5Z,8Z,11Z)); catalyst: CDP-diacylglycerol--glycerol-3-phosphate 3-phosphatidyltransferase (pgs-1); EC 2.7.8.5
7. Water + PGP(18:3(9Z,12Z,15Z)/20:3(5Z,8Z,11Z)) => PG(18:3(9Z,12Z,15Z)/20:3(5Z,8Z,11Z)) + Phosphate; catalyst: Uncharacterized protein (F13D11.3)
8. CDP-DG(20:3(5Z,8Z,11Z)/20:4(5Z,8Z,11Z,14Z)) + PG(18:3(9Z,12Z,15Z)/20:3(5Z,8Z,11Z)) => Cytidine monophosphate + CL(18:3(9Z,12Z,15Z)/20:3(5Z,8Z,11Z)/20:3(5Z,8Z,11Z)/20:4(5Z,8Z,11Z,14Z)); catalyst: Probable cardiolipin synthase (CMP-forming) (crls-1)

Linked pathways
Glycolysis via Dihydroxyacetone phosphate

Proteins
Probable glycerol-3-phosphate dehydrogenase 2 (gpdh-2, P34517); Probable cardiolipin synthase (CMP-forming) (crls-1, O01916); Uncharacterized protein (F13D11.3, Q19388); CDP-diacylglycerol--glycerol-3-phosphate 3-phosphatidyltransferase (pgs-1, Q9BL79); Phosphatidate cytidylyltransferase (cdgs-1, P53439); Putative 1-acyl-sn-glycerol-3-phosphate acyltransferase acl-1 (acl-1, Q93841); Probable glycerol-3-phosphate acyltransferase, mitochondrial (acl-6, Q22949)

Metabolites
CDP-DG(18:3(9Z,12Z,15Z)/20:3(5Z,8Z,11Z)); CDP-DG(20:3(5Z,8Z,11Z)/20:4(5Z,8Z,11Z,14Z)); CL(18:3(9Z,12Z,15Z)/20:3(5Z,8Z,11Z)/20:3(5Z,8Z,11Z)/20:4(5Z,8Z,11Z,14Z)); Coenzyme A; Cytidine monophosphate; Cytidine triphosphate; Dihydroxyacetone phosphate; Glycerol 3-phosphate; Hydrogen Ion; LPA(18:3(9Z,12Z,15Z)/0:0); Meadoyl-CoA; NAD; NADH; PA(18:3(9Z,12Z,15Z)/20:3(5Z,8Z,11Z)); PG(18:3(9Z,12Z,15Z)/20:3(5Z,8Z,11Z)); PGP(18:3(9Z,12Z,15Z)/20:3(5Z,8Z,11Z)); Phosphate; Pyrophosphate; Water; alpha-Linolenoyl-CoA

References
PMID 22409430, PMID 28978773, PMID 26121959, PMID 7906398, PMID 9851916, PMID 24449268